Valine, leucine, and isoleucine metabolism in Ruminococcaceae nov ERR2221184
Subsystem of AGORA2 Ruminococcaceae nov ERR2221184, a genome-scale metabolic model of Ruminococcaceae nov ERR2221184, version 2.01. It holds 19 reactions and 11 genes.

reaction | equation | compartment | EC | gene rule | PMID
23DHMPO: (R)-2,3-Dihydroxy-3-methylpentanoate:NADP+ oxidoreductase | (R)-2,3-Dihydroxy-3-methylpentanoate + NADP+ <-> (R)-3-Hydroxy-3-methyl-2-oxopentanoate + H+ + NADPH | cytosol | 1.1.1.86 | ERR2221184.contigs.RAST.CDS.247 | -
2AHBUTI: (S)-2-Aceto-2-hydroxybutanoate isomerase | (S)-2-Aceto-2-hydroxybutanoate <-> (R)-3-Hydroxy-3-methyl-2-oxopentanoate | cytosol | 1.1.1.86, 5.4.99.3 | ERR2221184.contigs.RAST.CDS.247 | -
DHAD1: dihydroxy-acid dehydratase (2,3-dihydroxy-3-methylbutanoate) | (R)-2,3-Dihydroxy-3-methylbutanoate -> 3-methyl-2-oxobutanoate + H2O | cytosol | 4.2.1.9 | ERR2221184.contigs.RAST.CDS.1128 | -
3MOBS: 3-methyl-2-oxobutanoate synthase | 3-Carboxy-3-hydroxy-4-methylpentanoate + CoA + H+ <-> 3-methyl-2-oxobutanoate + Acetyl-CoA + H2O | cytosol | 2.3.3.13, 4.1.3.12 | ERR2221184.contigs.RAST.CDS.1111 | -
VALTA: Valine Transaminase | 2-Oxoglutarate + L-valine <-> 3-methyl-2-oxobutanoate + L-glutamate | cytosol | 2.6.1.42, 2.6.1.6 | ERR2221184.contigs.RAST.CDS.1047 | -
ILETA: Isoleucine Transaminase | 2-Oxoglutarate + L-isoleucine <-> 3-methyl-2-oxopentanoate + L-glutamate | cytosol | 2.6.1.42 | ERR2221184.contigs.RAST.CDS.1047 | -
OIVD3: 2-oxoisovalerate dehydrogenase (acylating; 3-methyl-2-oxopentanoate) | 3-methyl-2-oxopentanoate + CoA + NAD+ -> 2-methylbutanoyl-CoA(4-) + CO2 + NADH | cytosol | 1.2.1.25 | - | -
LEUTA: Leucine Transaminase | 2-Oxoglutarate + L-leucine <-> 4-methyl-2-oxopentanoate + L-glutamate | cytosol | 2.6.1.42, 2.6.1.6, 2.6.1.67 | ERR2221184.contigs.RAST.CDS.1047 | -
OIVD1r: 2-oxoisovalerate dehydrogenase (acylating; 4-methyl-2-oxopentaoate) | 4-methyl-2-oxopentanoate + CoA + NAD+ <-> CO2 + Isovaleryl-CoA + NADH | cytosol | 1.2.1.25 | - | -
DHAD2: Dihydroxy-acid dehydratase (2,3-dihydroxy-3-methylpentanoate) | (R)-2,3-Dihydroxy-3-methylpentanoate -> 3-methyl-2-oxopentanoate + H2O | cytosol | 4.2.1.9 | ERR2221184.contigs.RAST.CDS.1128 | -
IPMDr: 3-isopropylmalate dehydrogenase (EC 1.1.1.85) | 3-Carboxy-2-hydroxy-4-methylpentanoate + NAD+ <-> 3-Carboxy-4-methyl-2-oxopentanoate + H+ + NADH | cytosol | 1.1.1.85 | ERR2221184.contigs.RAST.CDS.2760 | -
IPPMIa: 3-isopropylmalate dehydratase | 3-Carboxy-2-hydroxy-4-methylpentanoate <-> 2-Isopropylmaleate + H2O | cytosol | 4.2.1.33 | ERR2221184.contigs.RAST.CDS.739 or ERR2221184.contigs.RAST.CDS.738 or (ERR2221184.contigs.RAST.CDS.738 and ERR2221184.contigs.RAST.CDS.739) | -
IPPMIb: 2-isopropylmalate hydratase | 2-Isopropylmaleate + H2O <-> 3-Carboxy-3-hydroxy-4-methylpentanoate | cytosol | 4.2.1.33 | ERR2221184.contigs.RAST.CDS.739 or ERR2221184.contigs.RAST.CDS.738 or (ERR2221184.contigs.RAST.CDS.738 and ERR2221184.contigs.RAST.CDS.739) | -
KARA1: ketol-acid reductoisomerase (2,3-dihydroxy-3-methylbutanoate) | (R)-2,3-Dihydroxy-3-methylbutanoate + NADP+ <-> (S)-2-Acetolactate + H+ + NADPH | cytosol | 1.1.1.86 | ERR2221184.contigs.RAST.CDS.247 | -
ACLS_b: 2-Acetolactate pyruvate-lyase (carboxylating) | (S)-2-Acetolactate + Thiamine diphosphate <-> Hydroxy ethyl Thiamin diphosphate + Pyruvate | cytosol | 2.2.1.6 | (ERR2221184.contigs.RAST.CDS.732 or ERR2221184.contigs.RAST.CDS.245) and (ERR2221184.contigs.RAST.CDS.733 or ERR2221184.contigs.RAST.CDS.246) | -
ACHBPL: (S)-2-Aceto-2-hydroxybutanoate pyruvate-lyase (carboxylating) | 2-Oxobutanoate + Hydroxy ethyl Thiamin diphosphate <-> (S)-2-Aceto-2-hydroxybutanoate + Thiamine diphosphate | cytosol | 2.2.1.6 | (ERR2221184.contigs.RAST.CDS.246 or ERR2221184.contigs.RAST.CDS.733) and (ERR2221184.contigs.RAST.CDS.245 or ERR2221184.contigs.RAST.CDS.732) | -
ACLS_a: pyruvatethiamin diphosphate acetaldehydetransferase | H+ + Pyruvate + Thiamine diphosphate -> CO2 + Hydroxy ethyl Thiamin diphosphate | cytosol | 2.2.1.6 | (ERR2221184.contigs.RAST.CDS.245 or ERR2221184.contigs.RAST.CDS.732) and (ERR2221184.contigs.RAST.CDS.733 or ERR2221184.contigs.RAST.CDS.246) | -
ALACI: (S)-2-Acetolactate isomerase | (S)-2-Acetolactate <-> 2-Oxo-3-hydroxyisovalerate | cytosol | 5.4.99.3, 1.1.1.86 | ERR2221184.contigs.RAST.CDS.247 | -
KARA3: ketol-acid reductoisomerase (2,3-dihydroxy-3-methylbutanoate) | (R)-2,3-Dihydroxy-3-methylbutanoate + NADP+ <-> 2-Oxo-3-hydroxyisovalerate + H+ + NADPH | cytosol | 1.1.1.86 | ERR2221184.contigs.RAST.CDS.247 | -